One subsystem of SRR9274634.asm1 (Gibbons-Lab/2021_microbiome_course_data), a genome-scale metabolic model of an organism or community that the file does not name: 18 reactions and 18 genes.
The model file names no subsystems; reactions are grouped by the subsystem or pathway that their identifiers have in BiGG, VMH, KEGG or MetaCyc, so a group may be only a fragment of its pathway.

1. N-Formyl-L-glutamate amidohydrolase, EC 3.5.1.68
   N-Formyl-L-glutamate + H2O => Formate + L-Glutamate + H+  (cytosol)

2. Histidinol-phosphate transaminase, EC 2.6.1.9
   L-Glutamate + 3-(Imidazol-4-yl)-2-oxopropyl phosphate => 2-Oxoglutarate + L-Histidinol phosphate  (cytosol)
   Genes: k141_187_10 or k141_190_2 or k141_85_39 or (k141_101_23 and k141_95_14) or (k141_85_39 and k141_95_14)

3. Histidinol-phosphatase, EC 3.1.3.15
   H2O + L-Histidinol phosphate => L-Histidinol + Phosphate  (cytosol)
   Genes: k141_187_9 or k141_18_15

4. Histidinol dehydrogenase, cytosol, EC 1.1.1.23
   H2O + L-Histidinol + 2 NAD+ => 3 H+ + L-Histidine + 2 NADH  (cytosol)
   Genes: k141_187_11

5. Histidase r, EC 4.3.1.3
   L-Histidine => Ammonium + Urocanate  (cytosol)
   Genes: k141_209_14

6. Urocanase, EC 4.2.1.49
   H2O + Urocanate => 4-Imidazolone-5-propanoate  (cytosol)
   Genes: k141_209_18

7. Imidazolonepropionase, EC 3.5.2.7
   4-Imidazolone-5-propanoate + H2O => N-Formimidoyl-L-glutamate  (cytosol)
   Genes: k141_209_16

8. Formimidoyltransferase cyclodeaminase, EC 2.1.2.5, 4.3.1.4
   N-Formimidoyl-L-glutamate + 5,6,7,8-Tetrahydrofolate => 5-Formiminotetrahydrofolate + L-Glutamate  (cytosol)
   Genes: k141_209_17

9. Histidinol dehydrogenase, EC 1.1.1.23
   H2O + L-Histidinol + 2 NAD+ => 3 H+ + L-Histidine + 2 NADH  (cytosol)
   Genes: k141_187_11

10. Histidinol dehydrogenase step (Histidinal forming)
   L-Histidinol + NAD+ <=> H+ + L-histidinal + NADH  (cytosol)
   Genes: k141_187_11

11. Histidinol dehydrogenase (histidine forming)
   H2O + L-histidinal + NAD+ => 2 H+ + L-Histidine + NADH  (cytosol)
   Genes: k141_187_11

12. Phosphoribosylpyrophosphate synthetase, EC 2.7.6.1
   ATP + Alpha-D-Ribose 5-phosphate <=> AMP + H+ + 5-Phospho-alpha-D-ribose 1-diphosphate  (cytosol)
   Genes: k141_261_13

13. ATP phosphoribosyltransferase, EC 2.4.2.17
   ATP + 5-Phospho-alpha-D-ribose 1-diphosphate => Diphosphate + 1-(5-Phosphoribosyl)-ATP  (cytosol)
   Genes: k141_187_12

14. Phosphoribosyl-ATP pyrophosphatase, EC 3.6.1.31
   H2O + 1-(5-Phosphoribosyl)-ATP => H+ + Diphosphate + 1-(5-Phosphoribosyl)-AMP  (cytosol)
   Genes: k141_187_11 or k141_89_13 or k141_95_17

15. Phosphoribosyl-AMP cyclohydrolase, EC 3.5.4.19
   H2O + 1-(5-Phosphoribosyl)-AMP => 1-(5-Phosphoribosyl)-5-[(5-phosphoribosylamino)methylideneamino]imidazole-4-carboxamide  (cytosol)
   Genes: k141_187_11 or k141_95_17

16. 1-(5-phosphoribosyl)-5-[(5-phosphoribosylamino)methylideneamino)imidazole-4-carboxamide isomerase, EC 5.3.1.16
   1-(5-Phosphoribosyl)-5-[(5-phosphoribosylamino)methylideneamino]imidazole-4-carboxamide <=> 5-[(5-phospho-1-deoxyribulos-1-ylamino)methylideneamino]-1-(5-phosphoribosyl)imidazole-4-carboxamide  (cytosol)
   Genes: k141_95_15

17. Imidazole-glycerol-3-phosphate synthase, EC 2.4.2.-, 4.1.3.-
   L-Glutamine + 5-[(5-phospho-1-deoxyribulos-1-ylamino)methylideneamino]-1-(5-phosphoribosyl)imidazole-4-carboxamide => 5-Amino-1-(5-Phospho-D-ribosyl)imidazole-4-carboxamide + D-erythro-1-(Imidazol-4-yl)glycerol 3-phosphate + L-Glutamate + H+  (cytosol)
   Genes: k141_95_14 or k141_95_16 or (k141_95_14 and k141_95_16)

18. Imidazoleglycerol-phosphate dehydratase, EC 4.2.1.19
   D-erythro-1-(Imidazol-4-yl)glycerol 3-phosphate => H2O + 3-(Imidazol-4-yl)-2-oxopropyl phosphate  (cytosol)
   Genes: k141_187_9

Genes: k141_187_12, k141_209_17, k141_187_11, k141_209_14, k141_187_9, k141_18_15, k141_187_10, k141_190_2, k141_85_39, k141_101_23, k141_95_14, k141_95_16, k141_209_16, k141_95_17, k141_89_13, k141_95_15, k141_261_13, k141_209_18

Subsystem: Histidine metabolism